# Cardiolipin Biosynthesis CL(a-13:0/i-14:0/15:0/i-20:0) (PW396926)

Organism: Homo sapiens
Category: Metabolic

## Description
Cardiolipin (CL) is an important component of the inner mitochondrial membrane where it constitutes about 20% of the total lipid composition. It is essential for the optimal function of numerous enzymes that are involved in mitochondrial energy metabolism (Wikipedia). Cardiolipin biosynthesis occurs mainly in the mitochondria, but there also exists an alternative synthesis route for CDP-diacylglycerol that takes place in the endoplasmic reticulum. This second route may supplement this pathway. All membrane-localized enzymes are coloured dark green in the image. First, dihydroxyacetone phosphate (or glycerone phosphate) from glycolysis is used by the cytosolic enzyme glycerol-3-phosphate dehydrogenase [NAD(+)] to synthesize sn-glycerol 3-phosphate. Second, the mitochondrial outer membrane enzyme glycerol-3-phosphate acyltransferase esterifies an acyl-group to the sn-1 position of sn-glycerol 3-phosphate to form 1-acyl-sn-glycerol 3-phosphate (lysophosphatidic acid or LPA). Third, the enzyme 1-acyl-sn-glycerol-3-phosphate acyltransferase converts LPA into phosphatidic acid (PA or 1,2-diacyl-sn-glycerol 3-phosphate) by esterifying an acyl-group to the sn-2 position of the glycerol backbone. PA is then transferred to the inner mitochondrial membrane to continue cardiolipin synthesis. Fourth, magnesium-dependent phosphatidate cytidylyltransferase catalyzes the conversion of PA into CDP-diacylglycerol. Fifth, CDP-diacylglycerol--glycerol-3-phosphate 3-phosphatidyltransferase synthesizes phosphatidylglycerophosphate (PGP). Sixth, phosphatidylglycerophosphatase and protein-tyrosine phosphatase dephosphorylates PGP to form phosphatidylglycerol (PG). Last, cardiolipin synthase catalyzes the synthesis of cardiolipin by transferring a phosphatidyl group from a second CDP-diacylglycerol to PG. It requires a divalent metal cation cofactor.

## Reactions among these elements
1. Dihydroxyacetone phosphate + NADH => Glycerol 3-phosphate + NAD; catalyst: Glycerol-3-phosphate dehydrogenase [NAD(+)], cytoplasmic (GPD1)
2. Anteisotridecanoyl-CoA + Glycerol 3-phosphate => Coenzyme A + LysoPA(a-13:0/0:0); catalyst: Glycerol-3-phosphate acyltransferase (GPAM)
3. LysoPA(a-13:0/0:0) + Isotetradecanoyl-CoA => PA(a-13:0/i-14:0) + Coenzyme A; catalyst: 1-Acyl-sn-glycerol-3-phosphate acyltransferase epsilon (AGPAT5)
4. Cytidine triphosphate + PA(a-13:0/i-14:0) => Pyrophosphate + CDP-DG(a-13:0/i-14:0); catalyst: Phosphatidate cytidylyltransferase 2 (CDS2)
5. CDP-DG(a-13:0/i-14:0) + Glycerol 3-phosphate => PGP(a-13:0/i-14:0) + Cytidine monophosphate; catalyst: CDP-diacylglycerol--glycerol-3-phosphate 3-phosphatidyltransferase, mitochondrial (PGS1)

## Proteins
Glycerol-3-phosphate dehydrogenase [NAD(+)], cytoplasmic (GPD1, P21695); 1-Acyl-sn-glycerol-3-phosphate acyltransferase epsilon (AGPAT5, Q9NUQ2); Phosphatidate cytidylyltransferase 2 (CDS2, O95674); CDP-diacylglycerol--glycerol-3-phosphate 3-phosphatidyltransferase, mitochondrial (PGS1, Q32NB8); Phosphatidylglycerophosphatase and protein-tyrosine phosphatase 1 (PTPMT1, Q8WUK0); Cardiolipin synthase (CRLS1, Q9UJA2); Glycerol-3-phosphate acyltransferase

## Genes in the diagram
GPAM

## Metabolites
Anteisotridecanoyl-CoA; CDP-DG(a-13:0/i-14:0); Coenzyme A; Cytidine monophosphate; Cytidine triphosphate; Dihydroxyacetone phosphate; Glycerol 3-phosphate; Hydrogen Ion; Isotetradecanoyl-CoA; LysoPA(a-13:0/0:0); NAD; NADH; PA(a-13:0/i-14:0); PG(16:0/16:0); PGP(a-13:0/i-14:0); Phosphate; Pyrophosphate; Water

## References
PMID 16678169, PMID 21173190, PMID 22409430, PMID 16460752